One subsystem of blankName (saracardoso/Metabolic_Models), a genome-scale metabolic model of Homo sapiens: 35 reactions and 21 genes.

reaction | equation | compartment | EC | gene rule | PMID
MAR05258 | albumin + 608 ATP + 1216 H2O → 608 ADP + 63 alanine + 27 arginine + 17 asparagine + 36 aspartate + 35 cysteine + 62 glutamate + 20 glutamine + 13 glycine + 619 H+ + 16 histidine + 9 isoleucine + 64 leucine + 60 lysine + 7 methionine + 35 phenylalanine + 608 Pi + 24 proline + 28 serine + 29 threonine + 2 tryptophan + 19 tyrosine + 43 valine | cytosol | - | ALB | - Closed in the default model.
MAR05259 | albumin [lysosome] + 608 ATP [lysosome] + 1216 H2O [lysosome] → 608 ADP [lysosome] + 63 alanine [lysosome] + 27 arginine [lysosome] + 17 asparagine [lysosome] + 36 aspartate [lysosome] + 35 cysteine [lysosome] + 62 glutamate [lysosome] + 20 glutamine [lysosome] + 13 glycine [lysosome] + 619 H+ [cytosol] + 16 histidine [lysosome] + 9 isoleucine [lysosome] + 64 leucine [lysosome] + 60 lysine [lysosome] + 7 methionine [lysosome] + 35 phenylalanine [lysosome] + 608 Pi [lysosome] + 24 proline [lysosome] + 28 serine [lysosome] + 29 threonine [lysosome] + 2 tryptophan [lysosome] + 19 tyrosine [lysosome] + 43 valine [lysosome] | several | - | CTSA or CTSG or LGMN or CTSZ or CTSH or CTSC or CTSD or NAPSA or CTSL or CTSV or CTSK or CTSS or CTSB or TPP1 or CTSW or CTSF or CTSE or CTSO | - Closed in the default model.
MAR05260 | antichymotrypsin + 422 ATP + 844 H2O → 422 ADP + 34 alanine + 16 arginine + 19 asparagine + 25 aspartate + 3 cysteine + 29 glutamate + 17 glutamine + 16 glycine + 434 H+ + 9 histidine + 20 isoleucine + 59 leucine + 26 lysine + 14 methionine + 25 phenylalanine + 422 Pi + 16 proline + 30 serine + 29 threonine + 3 tryptophan + 9 tyrosine + 24 valine | cytosol | - | - | - Closed in the default model.
MAR05261 | antichymotrypsin + 422 ATP + 844 H2O → 422 ADP + 34 alanine + 16 arginine + 19 asparagine + 25 aspartate + 3 cysteine + 29 glutamate + 17 glutamine + 16 glycine + 434 H+ + 9 histidine + 20 isoleucine + 59 leucine + 26 lysine + 14 methionine + 25 phenylalanine + 422 Pi + 16 proline + 30 serine + 29 threonine + 3 tryptophan + 9 tyrosine + 24 valine | lysosome | - | CTSA or CTSG or LGMN or CTSZ or CTSH or CTSC or CTSD or NAPSA or CTSL or CTSV or CTSK or CTSS or CTSB or TPP1 or CTSW or CTSF or CTSE or CTSO | - Closed in the default model.
MAR05262 | antitrypsin + 417 ATP + 834 H2O → 417 ADP + 26 alanine + 7 arginine + 19 asparagine + 24 aspartate + 3 cysteine + 32 glutamate + 18 glutamine + 24 glycine + 432 H+ + 13 histidine + 20 isoleucine + 51 leucine + 34 lysine + 10 methionine + 27 phenylalanine + 417 Pi + 19 proline + 25 serine + 30 threonine + 3 tryptophan + 6 tyrosine + 27 valine | cytosol | - | - | - Closed in the default model.
MAR05263 | antitrypsin + 417 ATP + 834 H2O → 417 ADP + 26 alanine + 7 arginine + 19 asparagine + 24 aspartate + 3 cysteine + 32 glutamate + 18 glutamine + 24 glycine + 432 H+ + 13 histidine + 20 isoleucine + 51 leucine + 34 lysine + 10 methionine + 27 phenylalanine + 417 Pi + 19 proline + 25 serine + 30 threonine + 3 tryptophan + 6 tyrosine + 27 valine | lysosome | - | CTSA or CTSG or LGMN or CTSZ or CTSH or CTSC or CTSD or NAPSA or CTSL or CTSV or CTSK or CTSS or CTSB or TPP1 or CTSW or CTSF or CTSE or CTSO | - Closed in the default model.
MAR05264 | apoB100 + 4560 ATP + 9120 H2O → 4560 ADP + 275 alanine + 150 arginine + 247 asparagine + 233 aspartate + 25 cysteine + 298 glutamate + 230 glutamine + 207 glycine + 4584 H+ + 115 histidine + 285 isoleucine + 533 leucine + 357 lysine + 79 methionine + 224 phenylalanine + 4560 Pi + 171 proline + 392 serine + 300 threonine + 37 tryptophan + 151 tyrosine + 252 valine | cytosol | - | - | - Closed in the default model.
MAR05265 | apoB100 + 4560 ATP + 9120 H2O → 4560 ADP + 275 alanine + 150 arginine + 247 asparagine + 233 aspartate + 25 cysteine + 298 glutamate + 230 glutamine + 207 glycine + 4584 H+ + 115 histidine + 285 isoleucine + 533 leucine + 357 lysine + 79 methionine + 224 phenylalanine + 4560 Pi + 171 proline + 392 serine + 300 threonine + 37 tryptophan + 151 tyrosine + 252 valine | lysosome | - | CTSA or CTSG or LGMN or CTSZ or CTSH or CTSC or CTSD or NAPSA or CTSL or CTSV or CTSK or CTSS or CTSB or TPP1 or CTSW or CTSF or CTSE or CTSO | -
MAR05266 | apo-[ACP] + 123 ATP + 246 H2O → 123 ADP + 11 alanine + 9 arginine + asparagine + 8 aspartate + 2 cysteine + 5 glutamate + 7 glutamine + 6 glycine + 123 H+ + histidine + 4 isoleucine + 20 leucine + 4 lysine + 5 methionine + 3 phenylalanine + 123 Pi + 9 proline + 8 serine + 6 threonine + 4 tyrosine + 11 valine | cytosol | - | - | - Closed in the default model.
MAR05267 | 86 ATP + 172 H2O + mitoApo-[ACP] → 86 ADP + 3 alanine + arginine + asparagine + 13 aspartate + cysteine + 9 glutamate + 3 glutamine + 3 glycine + 100 H+ + histidine + 8 isoleucine + 10 leucine + 7 lysine + 5 methionine + 3 phenylalanine + 86 Pi + 5 proline + 3 serine + threonine + 4 tyrosine + 6 valine | mitochondria | - | - | - Closed in the default model.
MAR05268 | apoC1 + 82 ATP + 164 H2O → 82 ADP + 5 alanine + 4 arginine + asparagine + 4 aspartate + 8 glutamate + 3 glutamine + 3 glycine + 81 H+ + 4 isoleucine + 12 leucine + 9 lysine + 2 methionine + 4 phenylalanine + 82 Pi + 4 proline + 9 serine + 3 threonine + tryptophan + 7 valine | cytosol | - | - | - Closed in the default model.
MAR05269 | apoC2 + 100 ATP + 200 H2O → 100 ADP + 7 alanine + 2 arginine + asparagine + 4 aspartate + 8 glutamate + 8 glutamine + 5 glycine + 104 H+ + isoleucine + 15 leucine + 6 lysine + 3 methionine + 4 phenylalanine + 100 Pi + 5 proline + 9 serine + 10 threonine + tryptophan + 5 tyrosine + 7 valine | cytosol | - | - | - Closed in the default model.
MAR05270 | apoC3 + 98 ATP + 196 H2O → 98 ADP + 15 alanine + 4 arginine + 7 aspartate + 5 glutamate + 6 glutamine + 3 glycine + 100 H+ + histidine + 11 leucine + 6 lysine + 3 methionine + 4 phenylalanine + 98 Pi + 3 proline + 12 serine + 5 threonine + 3 tryptophan + 2 tyrosine + 9 valine | cytosol | - | - | - Closed in the default model.
MAR05271 | 2673 ATP + fibrinogen + 5346 H2O → 2673 ADP + 134 alanine + 134 arginine + 138 asparagine + 176 aspartate + 48 cysteine + 186 glutamate + 110 glutamine + 262 glycine + 2747 H+ + 62 histidine + 104 isoleucine + 166 leucine + 154 lysine + 48 methionine + 98 phenylalanine + 2673 Pi + 114 proline + 278 serine + 182 threonine + 60 tryptophan + 98 tyrosine + 122 valine | cytosol | - | - | - Closed in the default model.
MAR05272 | 2673 ATP + fibrinogen + 5346 H2O → 2673 ADP + 134 alanine + 134 arginine + 138 asparagine + 176 aspartate + 48 cysteine + 186 glutamate + 110 glutamine + 262 glycine + 2747 H+ + 62 histidine + 104 isoleucine + 166 leucine + 154 lysine + 48 methionine + 98 phenylalanine + 2673 Pi + 114 proline + 278 serine + 182 threonine + 60 tryptophan + 98 tyrosine + 122 valine | lysosome | - | CTSA or CTSG or LGMN or CTSZ or CTSH or CTSC or CTSD or NAPSA or CTSL or CTSV or CTSK or CTSS or CTSB or TPP1 or CTSW or CTSF or CTSE or CTSO | - Closed in the default model.
MAR05273 | 405 ATP + 810 H2O + haptoglobin → 405 ADP + 30 alanine + 9 arginine + 21 asparagine + 25 aspartate + 12 cysteine + 25 glutamate + 17 glutamine + 31 glycine + 411 H+ + 13 histidine + 18 isoleucine + 31 leucine + 35 lysine + 5 methionine + 8 phenylalanine + 405 Pi + 21 proline + 18 serine + 22 threonine + 8 tryptophan + 21 tyrosine + 36 valine | cytosol | - | - | - Closed in the default model.
MAR05274 | 405 ATP + 810 H2O + haptoglobin → 405 ADP + 30 alanine + 9 arginine + 21 asparagine + 25 aspartate + 12 cysteine + 25 glutamate + 17 glutamine + 31 glycine + 411 H+ + 13 histidine + 18 isoleucine + 31 leucine + 35 lysine + 5 methionine + 8 phenylalanine + 405 Pi + 21 proline + 18 serine + 22 threonine + 8 tryptophan + 21 tyrosine + 36 valine | lysosome | - | CTSA or CTSG or LGMN or CTSZ or CTSH or CTSC or CTSD or NAPSA or CTSL or CTSV or CTSK or CTSS or CTSB or TPP1 or CTSW or CTSF or CTSE or CTSO | - Closed in the default model.
MAR05275 | 809 ATP + 1618 H2O + plasminogen → 809 ADP + 37 alanine + 42 arginine + 40 asparagine + 36 aspartate + 48 cysteine + 56 glutamate + 31 glutamine + 62 glycine + 810 H+ + 24 histidine + 22 isoleucine + 48 leucine + 49 lysine + 11 methionine + 21 phenylalanine + 809 Pi + 69 proline + 56 serine + 61 threonine + 19 tryptophan + 30 tyrosine + 48 valine | cytosol | - | - | - Closed in the default model.
MAR05276 | 809 ATP + 1618 H2O + plasminogen → 809 ADP + 37 alanine + 42 arginine + 40 asparagine + 36 aspartate + 48 cysteine + 56 glutamate + 31 glutamine + 62 glycine + 810 H+ + 24 histidine + 22 isoleucine + 48 leucine + 49 lysine + 11 methionine + 21 phenylalanine + 809 Pi + 69 proline + 56 serine + 61 threonine + 19 tryptophan + 30 tyrosine + 48 valine | lysosome | - | CTSA or CTSG or LGMN or CTSZ or CTSH or CTSC or CTSD or NAPSA or CTSL or CTSV or CTSK or CTSS or CTSB or TPP1 or CTSW or CTSF or CTSE or CTSO | - Closed in the default model.
MAR05277 | 621 ATP + 1242 H2O + prothrombin → 621 ADP + 42 alanine + 44 arginine + 25 asparagine + 35 aspartate + 26 cysteine + 51 glutamate + 26 glutamine + 49 glycine + 634 H+ + 13 histidine + 22 isoleucine + 51 leucine + 29 lysine + 9 methionine + 21 phenylalanine + 621 Pi + 33 proline + 38 serine + 36 threonine + 14 tryptophan + 21 tyrosine + 37 valine | cytosol | - | - | - Closed in the default model.
MAR05278 | 621 ATP + 1242 H2O + prothrombin → 621 ADP + 42 alanine + 44 arginine + 25 asparagine + 35 aspartate + 26 cysteine + 51 glutamate + 26 glutamine + 49 glycine + 634 H+ + 13 histidine + 22 isoleucine + 51 leucine + 29 lysine + 9 methionine + 21 phenylalanine + 621 Pi + 33 proline + 38 serine + 36 threonine + 14 tryptophan + 21 tyrosine + 37 valine | lysosome | - | CTSA or CTSG or LGMN or CTSZ or CTSH or CTSC or CTSD or NAPSA or CTSL or CTSV or CTSK or CTSS or CTSB or TPP1 or CTSW or CTSF or CTSE or CTSO | - Closed in the default model.
MAR05279 | MAM00186c + 697 ATP + 1394 H2O → 697 ADP + 61 alanine + 27 arginine + 34 asparagine + 45 aspartate + 40 cysteine + 42 glutamate + 17 glutamine + 52 glycine + 699 H+ + 19 histidine + 15 isoleucine + 65 leucine + 58 lysine + 10 methionine + 28 phenylalanine + 697 Pi + 32 proline + 41 serine + 30 threonine + 8 tryptophan + 26 tyrosine + 48 valine | cytosol | - | - | - Closed in the default model.
MAR05280 | MAM00186l + 697 ATP + 1394 H2O → 697 ADP + 61 alanine + 27 arginine + 34 asparagine + 45 aspartate + 40 cysteine + 42 glutamate + 17 glutamine + 52 glycine + 699 H+ + 19 histidine + 15 isoleucine + 65 leucine + 58 lysine + 10 methionine + 28 phenylalanine + 697 Pi + 32 proline + 41 serine + 30 threonine + 8 tryptophan + 26 tyrosine + 48 valine | lysosome | - | CTSA or CTSG or LGMN or CTSZ or CTSH or CTSC or CTSD or NAPSA or CTSL or CTSV or CTSK or CTSS or CTSB or TPP1 or CTSW or CTSF or CTSE or CTSO | - Closed in the default model.
MAR05281 | apoE + 316 ATP + 632 H2O → 316 ADP + 39 alanine + 34 arginine + asparagine + 11 aspartate + 2 cysteine + 40 glutamate + 32 glutamine + 18 glycine + 320 H+ + 2 histidine + 2 isoleucine + 41 leucine + 13 lysine + 8 methionine + 4 phenylalanine + 316 Pi + 8 proline + 14 serine + 12 threonine + 8 tryptophan + 4 tyrosine + 24 valine | cytosol | - | - | - Closed in the default model.
MAR05282 | apoE + 316 ATP + 632 H2O → 316 ADP + 39 alanine + 34 arginine + asparagine + 11 aspartate + 2 cysteine + 40 glutamate + 32 glutamine + 18 glycine + 320 H+ + 2 histidine + 2 isoleucine + 41 leucine + 13 lysine + 8 methionine + 4 phenylalanine + 316 Pi + 8 proline + 14 serine + 12 threonine + 8 tryptophan + 4 tyrosine + 24 valine | lysosome | - | CTSA or CTSG or LGMN or CTSZ or CTSH or CTSC or CTSD or NAPSA or CTSL or CTSV or CTSK or CTSS or CTSB or TPP1 or CTSW or CTSF or CTSE or CTSO | -
MAR05283 | apoA1 + 266 ATP + 532 H2O → 266 ADP + 23 alanine + 17 arginine + 5 asparagine + 16 aspartate + 30 glutamate + 19 glutamine + 11 glycine + 273 H+ + 6 histidine + 41 leucine + 22 lysine + 4 methionine + 8 phenylalanine + 266 Pi + 10 proline + 16 serine + 12 threonine + 5 tryptophan + 7 tyrosine + 15 valine | cytosol | - | - | - Closed in the default model.
MAR05284 | apoA1 + 266 ATP + 532 H2O → 266 ADP + 23 alanine + 17 arginine + 5 asparagine + 16 aspartate + 30 glutamate + 19 glutamine + 11 glycine + 273 H+ + 6 histidine + 41 leucine + 22 lysine + 4 methionine + 8 phenylalanine + 266 Pi + 10 proline + 16 serine + 12 threonine + 5 tryptophan + 7 tyrosine + 15 valine | lysosome | - | CTSA or CTSG or LGMN or CTSZ or CTSH or CTSC or CTSD or NAPSA or CTSL or CTSV or CTSK or CTSS or CTSB or TPP1 or CTSW or CTSF or CTSE or CTSO | - Closed in the default model.
MAR05285 | 284 ATP + 568 H2O + STAR → 284 ADP + 21 alanine + 20 arginine + 11 asparagine + 10 aspartate + 5 cysteine + 22 glutamate + 17 glutamine + 21 glycine + 277 H+ + 6 histidine + 10 isoleucine + 31 leucine + 19 lysine + 12 methionine + 6 phenylalanine + 284 Pi + 12 proline + 20 serine + 12 threonine + 5 tryptophan + 4 tyrosine + 21 valine | lysosome | - | CTSA or CTSG or LGMN or CTSZ or CTSH or CTSC or CTSD or NAPSA or CTSL or CTSV or CTSK or CTSS or CTSB or TPP1 or CTSW or CTSF or CTSE or CTSO | - Closed in the default model.
MAR05286 | 192 ATP + GM2A + 384 H2O → 192 ADP + 10 alanine + 4 arginine + 3 asparagine + 9 aspartate + 8 cysteine + 11 glutamate + 4 glutamine + 13 glycine + 197 H+ + 3 histidine + 12 isoleucine + 28 leucine + 11 lysine + 4 methionine + 5 phenylalanine + 192 Pi + 19 proline + 20 serine + 10 threonine + 3 tryptophan + 4 tyrosine + 12 valine | lysosome | - | CTSA or CTSG or LGMN or CTSZ or CTSH or CTSC or CTSD or NAPSA or CTSL or CTSV or CTSK or CTSS or CTSB or TPP1 or CTSW or CTSF or CTSE or CTSO | - Closed in the default model.
MAR05287 | apocytochrome-C + 324 ATP + 648 H2O → 324 ADP + 38 alanine + 23 arginine + 5 asparagine + 14 aspartate + 6 cysteine + 15 glutamate + 7 glutamine + 28 glycine + 316 H+ + 10 histidine + 6 isoleucine + 37 leucine + 14 lysine + 14 methionine + 10 phenylalanine + 324 Pi + 26 proline + 25 serine + 10 threonine + 3 tryptophan + 14 tyrosine + 20 valine | lysosome | - | CTSA or CTSG or LGMN or CTSZ or CTSH or CTSC or CTSD or NAPSA or CTSL or CTSV or CTSK or CTSS or CTSB or TPP1 or CTSW or CTSF or CTSE or CTSO | - Closed in the default model.
MAR05288 | 349 ATP + glycogenin + 698 H2O → 349 ADP + 22 alanine + 12 arginine + 12 asparagine + 26 aspartate + 6 cysteine + 15 glutamate + 14 glutamine + 18 glycine + 360 H+ + 9 histidine + 12 isoleucine + 39 leucine + 18 lysine + 8 methionine + 20 phenylalanine + 349 Pi + 15 proline + 31 serine + 25 threonine + 7 tryptophan + 13 tyrosine + 28 valine | cytosol | 4.2.1.134 | HACD1 or HACD2 | 10395894, 10721716, 15489334, 8602861, 8661012
MAR05290 | apoB48 + 4562 ATP + 9124 H2O → 4562 ADP + 276 alanine + 150 arginine + 245 asparagine + 234 aspartate + 24 cysteine + 297 glutamate + 231 glutamine + 207 glycine + 4587 H+ + 114 histidine + 287 isoleucine + 536 leucine + 356 lysine + 79 methionine + 224 phenylalanine + 4562 Pi + 171 proline + 393 serine + 299 threonine + 37 tryptophan + 153 tyrosine + 250 valine | lysosome | - | CTSA or CTSG or LGMN or CTSZ or CTSH or CTSC or CTSD or NAPSA or CTSL or CTSV or CTSK or CTSS or CTSB or TPP1 or CTSW or CTSF or CTSE or CTSO | -
MAR05291 | 474 ATP + 948 H2O + LPL → 474 ADP + 34 alanine + 22 arginine + 20 asparagine + 22 aspartate + 10 cysteine + 31 glutamate + 13 glutamine + 32 glycine + 470 H+ + 16 histidine + 25 isoleucine + 38 leucine + 35 lysine + 7 methionine + 21 phenylalanine + 474 Pi + 20 proline + 43 serine + 25 threonine + 9 tryptophan + 17 tyrosine + 35 valine | lysosome | - | - | - Closed in the default model.
MAR09817 | 104 ATP + 208 H2O + thioredoxin → 104 ADP + 8 alanine + 3 asparagine + 7 aspartate + 5 cysteine + 10 glutamate + 5 glutamine + 5 glycine + 109 H+ + histidine + 4 isoleucine + 6 leucine + 12 lysine + 3 methionine + 9 phenylalanine + 104 Pi + 3 proline + 7 serine + 4 threonine + tryptophan + tyrosine + 11 valine | cytosol | - | - | - Closed in the default model.
MAR09818 | 165 ATP + 330 H2O + mitothioredoxin → 165 ADP + 11 alanine + 9 arginine + 4 asparagine + 12 aspartate + 3 cysteine + 6 glutamate + 10 glutamine + 10 glycine + 163 H+ + 3 histidine + 9 isoleucine + 15 leucine + 11 lysine + 4 methionine + 6 phenylalanine + 165 Pi + 12 proline + 8 serine + 12 threonine + 2 tryptophan + 2 tyrosine + 17 valine | cytosol | - | - | - Closed in the default model.

Subsystem: Protein degradation